Peroxisome - Methanosphaera sp. BMS
KEGG pathway metb04146
Organism: Methanosphaera sp. BMS (Prokaryotes > Archaea > Methanobacteriota > Methanosphaera)
Derived from the reference map by orthology, which does not show that the pathway is active here.
Only part of this genome's gene assignments is listed here.
Class: Cellular Processes > Transport and catabolism

Genes:
  AW729_01820: hypothetical protein [K00869; EC 2.7.1.36]
  AW729_03315: acyl-CoA synthetase [K01897; EC 6.2.1.3]
  AW729_01715: NADH pyrophosphatase [K03426; EC 3.6.1.22]
